Reactions with no subsystem in Parabacteroides sp. CAG:409 (part 1 of 2)
Subsystem of 1262913.0 (lanl/friendlyNets), a genome-scale metabolic model of Parabacteroides sp. CAG:409. It holds 285 reactions and 195 genes.

1. FACOAL160(ISO), EC 6.2.1.3
   fa6 + ATP + CoA -> AMP + fa6coa + PPi  (cytosol)
   Genes: CDE59693.1 or CDE59794.1 or CDE61654.1 or CDE62626.1

2. [Acyl-carrier-protein] acetyltransferase
   Myristoyl-ACP + CoA <-> Myristoyl-CoA + ACP  (cytosol)
   Genes: CDE60950.1

3. stearyl-ACP:[acyl-carrier-protein] transferase, EC 2.3.1.3
   Octodecanoyl-ACP + CoA + H+ <-> strcoa + ACP  (cytosol)
   Genes: CDE61755.1 or CDE60950.1

4. acyl-[acyl-carrier-protein] synthetase  (n-C16:1), EC 6.2.1.20
   ATP + ACP + hexadecenoate -> Hexadecenoyl-ACP + PPi + AMP + 2 H+  (cytosol)
   Genes: CDE60512.1

5. laurate-[acyl-carrier-protein] ligase, EC 6.2.1.20
   ATP + ddca + ACP -> PPi + AMP + H+ + Dodecanoyl-ACP  (cytosol)
   Genes: CDE60512.1

6. glycerol-3-phosphate acyltransferase (C12:0), EC 2.3.1.15
   Glycerol-3-phosphate + Dodecanoyl-ACP -> ACP + 1-dodecanoyl-sn-glycerol 3-phosphate  (cytosol)
   Genes: CDE60512.1

7. acyl-[acyl-carrier-protein] synthetase  (n-C14:1), EC 6.2.1.20
   ATP + ACP + tetradecenoate -> PPi + AMP + 2 H+ + Tetradecenoyl-ACP  (cytosol)
   Genes: CDE60512.1

8. glycerol-3-phosphate acyltransferase (C14:1), EC 2.3.1.15
   Tetradecenoyl-ACP + 2 H+ + Glycerol-3-phosphate -> ACP + 1-tetradec-7-enoyl-sn-glycerol 3-phosphate  (cytosol)
   Genes: CDE60512.1

9. biomass
   0.00280616 Heme + 0.00280616 Siroheme + 0.00280616 GSH + 0.0250106 core oligosaccharide lipid A + 0.00280616 2-Demethylmenaquinone 8 + 0.00280616 Ca2+ + 0.0311453 Stearoylcardiolipin (B. subtilis) + 0.00280616 Calomide + 0.00280616 Tetrahydrofolate + 0.00280616 Ubiquinone-8 + 0.00280616 Fe2+ + 0.0250106 Peptidoglycan polymer (n subunits) + 0.00280616 Menaquinone 8 + 0.00280616 Riboflavin + 0.00280616 NAD + 40.1102 ATP + 0.219088 L-Glutamate + 0.0908319 UTP + 0.00280616 FMN + 0.00280616 Spermidine + 0.00280616 CoA + 0.0311453 phosphatidylethanolamine dioctadecanoyl + 0.0311453 Phosphatidylglycerol dioctadecanoyl + 0.00280616 Sulfate + 0.427934 L-Alanine + DNA replication + 0.00280616 Mn2+ + 0.00280616 Zn2+ + 0.211073 L-Threonine + 0.00280616 10-Formyltetrahydrofolate + 0.00280616 Pyridoxal phosphate + 0.00280616 BIOT + 0.00280616 ACP + 0.246697 L-Arginine + 0.00280616 S-Adenosyl-L-methionine + 0.0157642 TTP + Protein biosynthesis + 0.135407 GTP + 0.375389 L-Leucine + 0.00280616 Co2+ + 0.00280616 Cu2+ + 0.200831 L-Aspartate + 0.184355 L-Proline + 0.0841036 CTP + 0.241799 L-Isoleucine + 0.219088 L-Glutamine + 0.00280616 NADP + 0.00280616 5-Methyltetrahydrofolate + 0.50987 Glycine + 0.154519 L-Phenylalanine + RNA transcription + 0.00280616 Putrescine + 0.0162769 dCTP + 0.200831 L-Asparagine + 0.127801 L-Methionine + 0.00280616 UDP-N-acetylglucosamine + 0.0157642 dATP + 0.00280616 Cl- + 0.352233 L-Valine + 0.0250106 Bactoprenyl diphosphate + 0.120677 L-Tyrosine + 0.0472019 L-Tryptophan + 0.0162769 dGTP + 0.00280616 fe3 + 0.0761465 L-Cysteine + 0.00280616 TPP + 0.0792636 L-Histidine + 35.5403 H2O + 0.00280616 FAD + 0.179456 L-Serine + 0.00280616 K+ + 0.285438 L-Lysine + 0.00280616 Mg -> 0.00280616 apo-ACP + Biomass + 40 ADP + 40 H+ + 0.4846 PPi + 39.9972 Phosphate + 0.00280616 Dimethylbenzimidazole + 0.0250106 Peptidoglycan polymer (n-1 subunits) + 0.00280616 Cobinamide  (cytosol)

10. Peptidoglycan subunit synthesis
   Peptidoglycan polymer (n-1 subunits) + Undecaprenyl-diphospho-N-acetylmuramoyl--N-acetylglucosamine-L-ala-D-glu-meso-2-6-diaminopimeloyl-D-ala-D-ala <-> Bactoprenyl diphosphate + Peptidoglycan polymer (n subunits)  (cytosol)
   Genes: CDE64989.1

11. Lysophospholipase L1 (2-acylglycerophosphotidate, n-C14:1) (periplasm), EC 3.1.1.5
   1-tetradec-7-enoyl-sn-glycerol 3-phosphate + H2O -> tetradecenoate + 2 H+ + Glycerol-3-phosphate  (cytosol)
   Genes: CDE64465.1

12. Lysophospholipase L2 (2-acylglycerophosphotidate, n-C12:0), EC 3.1.1.5
   2-dodecanoyl-sn-glycerol 3-phosphate + H2O <-> Glycerol-3-phosphate + ddca + 2 H+  (cytosol)
   Genes: CDE64465.1

13. Lysophospholipase L1 (2-acylglycerophosphotidate, n-C12:0) (periplasm), EC 3.1.1.5
   1-dodecanoyl-sn-glycerol 3-phosphate + H2O <-> H+ + Glycerol-3-phosphate + ddca  (cytosol)
   Genes: CDE64465.1

14. Lysophospholipase L2 (2-acylglycerophosphotidate, n-C18:1), EC 3.1.1.5
   2-octadec-11-enoyl-sn-glycerol 3-phosphate + H2O <-> octadecenoate + 2 H+ + Glycerol-3-phosphate  (cytosol)
   Genes: CDE64465.1

15. Lysophospholipase L1 (2-acylglycerophosphotidate, n-C18:1) (periplasm), EC 3.1.1.5
   1-octadec-11-enoyl-sn-glycerol 3-phosphate + H2O <-> 2 H+ + Glycerol-3-phosphate + octadecenoate  (cytosol)
   Genes: CDE64465.1

16. Lysophospholipase L1 (2-acylglycerophosphotidate, n-C16:0) (periplasm), EC 3.1.1.5
   1-hexadecanoyl-sn-glycerol 3-phosphate + H2O <-> 2 H+ + Glycerol-3-phosphate + Palmitate  (cytosol)
   Genes: CDE64465.1

17. Lysophospholipase L2 (2-acylglycerophosphotidate, n-C18:0), EC 3.1.1.5
   2-octadecanoyl-sn-glycerol 3-phosphate + H2O <-> ocdca + 2 H+ + Glycerol-3-phosphate  (cytosol)
   Genes: CDE64465.1

18. Lysophospholipase L1 (2-acylglycerophosphotidate, n-C18:0) (periplasm), EC 3.1.1.5
   1-octadecanoyl-sn-glycerol 3-phosphate + H2O <-> H+ + Glycerol-3-phosphate + ocdca  (cytosol)
   Genes: CDE64465.1

19. Lysophospholipase L2 (2-acylglycerophosphotidate, n-C16:1), EC 3.1.1.5
   2-hexadec-9-enoyl-sn-glycerol 3-phosphate + H2O <-> 2 H+ + Glycerol-3-phosphate + hexadecenoate  (cytosol)
   Genes: CDE64465.1

20. Lysophospholipase L2 (2-acylglycerophosphotidate, n-C16:0), EC 3.1.1.5
   2-hexadecanoyl-sn-glycerol 3-phosphate + H2O <-> 2 H+ + Glycerol-3-phosphate + Palmitate  (cytosol)
   Genes: CDE64465.1

21. Lysophospholipase L2 (2-acylglycerophosphotidate, n-C14:0), EC 3.1.1.5
   2-tetradecanoyl-sn-glycerol 3-phosphate + H2O <-> 2 H+ + Glycerol-3-phosphate + Myristic acid  (cytosol)
   Genes: CDE64465.1

22. Glycerophosphodiester phosphodiesterase (Glycerophosphoserine), EC 3.1.4.46
   Glycerophosphoserine + H2O <-> L-Serine + H+ + Glycerol-3-phosphate  (cytosol)
   Genes: CDE63386.1

23. isohexadecanoyl-CDPdiacylglycerol-serine O-phosphatidyltransferase, EC 2.7.8.8
   CDP-1,2-diisohexadecanoylglycerol + L-Serine -> Diisohexadecanoylphosphatidylserine + CMP + 2 H+  (cytosol)
   Genes: CDE61551.1

24. isohexadecanoyl-phosphatidylserine decarboxylase, EC 4.1.1.65
   2 H+ + Diisohexadecanoylphosphatidylserine -> Diisohexadecanoylphosphatidylethanolamine + CO2  (cytosol)
   Genes: CDE61548.1

25. isotetradecanoyl-CDPdiacylglycerol-serine O-phosphatidyltransferase, EC 2.7.8.8
   CDP-1,2-diisotetradecanoylglycerol + L-Serine -> Diisotetradecanoylphosphatidylserine + CMP + 2 H+  (cytosol)
   Genes: CDE61551.1

26. isotetradecanoyl-phosphatidylserine decarboxylase, EC 4.1.1.65
   2 H+ + Diisotetradecanoylphosphatidylserine -> Diisotetradecanoylphosphatidylethanolamine + CO2  (cytosol)
   Genes: CDE61548.1

27. Phosphatidylserine syntase (n-C14:0), EC 2.7.8.8
   CDP-1,2-ditetradecanoylglycerol + L-Serine -> phosphatidylserine ditetradecanoyl + CMP + 2 H+  (cytosol)
   Genes: CDE61551.1

28. Phosphatidylserine decarboxylase (n-C14:0), EC 4.1.1.65
   2 H+ + phosphatidylserine ditetradecanoyl -> phosphatidylethanolamine ditetradecanoyl + CO2  (cytosol)
   Genes: CDE61548.1

29. Phosphatidylserine syntase (n-C16:1), EC 2.7.8.8
   CDP-1,2-dihexadec-9-enoylglycerol + L-Serine -> phosphatidylserine dihexadec-9-enoyl + CMP + 2 H+  (cytosol)
   Genes: CDE61551.1

30. Phosphatidylserine decarboxylase (n-C16:1), EC 4.1.1.65
   2 H+ + phosphatidylserine dihexadec-9-enoyl -> phosphatidylethanolamine dihexadec-9enoyl + CO2  (cytosol)
   Genes: CDE61548.1

31. anteisopentadecanoyl-CDPdiacylglycerol-serine O-phosphatidyltransferase, EC 2.7.8.8
   CDP-1,2-dianteisopentadecanoylglycerol + L-Serine -> Dianteisopentadecanoylphosphatidylserine + CMP + 2 H+  (cytosol)
   Genes: CDE61551.1

32. anteisopentadecanoyl-phosphatidylserine decarboxylase, EC 4.1.1.65
   2 H+ + Dianteisopentadecanoylphosphatidylserine -> Dianteisopentadecanoylphosphatidylethanolamine + CO2  (cytosol)
   Genes: CDE61548.1

33. anteisoheptadecanoyl-CDPdiacylglycerol-serine O-phosphatidyltransferase, EC 2.7.8.8
   CDP-1,2-dianteisoheptadecanoylglycerol + L-Serine -> Dianteisoheptadecanoylphosphatidylserine + CMP + 2 H+  (cytosol)
   Genes: CDE61551.1

34. anteisoheptadecanoyl-phosphatidylserine decarboxylase, EC 4.1.1.65
   2 H+ + Dianteisoheptadecanoylphosphatidylserine -> Dianteisoheptadecanoylphosphatidylethanolamine + CO2  (cytosol)
   Genes: CDE61548.1

35. Phosphatidylserine syntase (n-C18:0), EC 2.7.8.8
   L-Serine + CDP-1,2-dioctadecanoylglycerol -> CMP + 2 H+ + phosphatidylserine dioctadecanoyl  (cytosol)
   Genes: CDE61551.1

36. Phosphatidylserine decarboxylase (n-C18:0), EC 4.1.1.65
   phosphatidylserine dioctadecanoyl + 2 H+ -> phosphatidylethanolamine dioctadecanoyl + CO2  (cytosol)
   Genes: CDE61548.1

37. Phosphatidylserine syntase (n-C12:0), EC 2.7.8.8
   L-Serine + CDP-1,2-didodecanoylglycerol -> CMP + 2 H+ + phosphatidylserine didodecanoyl  (cytosol)
   Genes: CDE61551.1

38. Phosphatidylserine decarboxylase (n-C12:0), EC 4.1.1.65
   phosphatidylserine didodecanoyl + 2 H+ -> phosphatidylethanolamine didodecanoyl + CO2  (cytosol)
   Genes: CDE61548.1

39. isopentadecanoyl-CDPdiacylglycerol-serine O-phosphatidyltransferase, EC 2.7.8.8
   CDP-1,2-diisopentadecanoylglycerol + L-Serine -> CMP + 2 H+ + Diisopentadecanoylphosphatidylserine  (cytosol)
   Genes: CDE61551.1

40. isopentadecanoyl-phosphatidylserine decarboxylase, EC 4.1.1.65
   Diisopentadecanoylphosphatidylserine + 2 H+ -> Diisopentadecanoylphosphatidylethanolamine + CO2  (cytosol)
   Genes: CDE61548.1

41. isoheptadecanoyl-CDPdiacylglycerol-serine O-phosphatidyltransferase, EC 2.7.8.8
   CDP-1,2-diisoheptadecanoylglycerol + L-Serine -> Diisoheptadecanoylphosphatidylserine + CMP + 2 H+  (cytosol)
   Genes: CDE61551.1

42. isoheptadecanoyl-phosphatidylserine decarboxylase, EC 4.1.1.65
   2 H+ + Diisoheptadecanoylphosphatidylserine -> Diisoheptadecanoylphosphatidylethanolamine + CO2  (cytosol)
   Genes: CDE61548.1

43. Phosphatidylserine syntase (n-C18:1), EC 2.7.8.8
   L-Serine + CDP-1,2-dioctadec-11-enoylglycerol -> phosphatidylserine dioctadec-11-enoyl + CMP + 2 H+  (cytosol)
   Genes: CDE61551.1

44. Phosphatidylserine decarboxylase (n-C18:1), EC 4.1.1.65
   2 H+ + phosphatidylserine dioctadec-11-enoyl -> phosphatidylethanolamine dioctadec-11-enoyl + CO2  (cytosol)
   Genes: CDE61548.1

45. Phosphatidylserine syntase (n-C14:1), EC 2.7.8.8
   L-Serine + CDP-1,2-ditetradec-7-enoylglycerol -> CMP + 2 H+ + phosphatidylserine ditetradec-7-enoyl  (cytosol)
   Genes: CDE61551.1

46. Phosphatidylserine decarboxylase (n-C14:1), EC 4.1.1.65
   phosphatidylserine ditetradec-7-enoyl + 2 H+ -> phosphatidylethanolamine ditetradec-7-enoyl + CO2  (cytosol)
   Genes: CDE61548.1

47. Phosphatidylserine syntase (n-C16:0), EC 2.7.8.8
   L-Serine + CDP-1,2-dihexadecanoylglycerol -> CMP + 2 H+ + phosphatidylserine dihexadecanoyl  (cytosol)
   Genes: CDE61551.1

48. Phosphatidylserine decarboxylase (n-C16:0), EC 4.1.1.65
   phosphatidylserine dihexadecanoyl + 2 H+ -> phosphatidylethanolamine dihexadecanoyl + CO2  (cytosol)
   Genes: CDE61548.1

49. glycerol-3-phosphate acyltransferase (C16:0), EC 2.3.1.15
   Palmitoyl-ACP + 2 H+ + Glycerol-3-phosphate -> ACP + 1-hexadecanoyl-sn-glycerol 3-phosphate  (cytosol)
   Genes: CDE60512.1

50. Lysophospholipase L1 (2-acylglycerophosphotidate, n-C16:1) (periplasm), EC 3.1.1.5
   1-hexadec-9-enoyl-sn-glycerol 3-phosphate + H2O <-> 2 H+ + Glycerol-3-phosphate + hexadecenoate  (cytosol)
   Genes: CDE64465.1

51. Lysophospholipase L1 (2-acylglycerophosphotidate, n-C14:0) (periplasm), EC 3.1.1.5
   H2O + 1-tetradecanoyl-sn-glycerol 3-phosphate <-> H+ + Glycerol-3-phosphate + Myristic acid  (cytosol)
   Genes: CDE64465.1

52. Phosphatidylglycerol synthase (n-C18:0), EC 2.7.8.5
   Glycerol-3-phosphate + CDP-1,2-dioctadecanoylglycerol -> CMP + Phosphatidylglycerophosphate dioctadecanoyl  (cytosol)

53. phosphatidylglycerol phosphate phosphatase (n-C18:0), EC 3.1.3.27
   Phosphatidylglycerophosphate dioctadecanoyl + H2O -> Phosphatidylglycerol dioctadecanoyl + Phosphate + H+  (cytosol)
   Genes: CDE60136.1

54. stearoyl-cardiolipin synthase
   2 Phosphatidylglycerol dioctadecanoyl -> Glycerol + Stearoylcardiolipin (B. subtilis)  (cytosol)

55. Lysophospholipase L2 (2-acylglycerophosphoethanolamine, n-C14:0), EC 3.1.1.5
   2-Acyl-sn-glycero-3-phosphoethanolamine tetradecanoyl + H2O <-> Myristic acid + H+ + Glycerophosphoethanolamine  (cytosol)
   Genes: CDE64465.1

56. Lysophospholipase L1 (2-acylglycerophosphoethanolamine, n-C16:1) (periplasm), EC 3.1.1.5
   1-Acyl-sn-glycero-3-phosphoethanolamine hexadec-9-enoyl + H2O <-> Glycerophosphoethanolamine + hexadecenoate + H+  (cytosol)
   Genes: CDE64465.1

57. Lysophospholipase L2 (2-acylglycerophosphoethanolamine, n-C12:0), EC 3.1.1.5
   2-Acyl-sn-glycero-3-phosphoethanolamine dodecanoyl + H2O <-> H+ + Glycerophosphoethanolamine + ddca  (cytosol)
   Genes: CDE64465.1

58. Lysophospholipase L1 (2-acylglycerophosphoethanolamine, n-C18:1) (periplasm), EC 3.1.1.5
   L-2-Lysophosphatidylethanolamine + H2O <-> H+ + Glycerophosphoethanolamine + octadecenoate  (cytosol)
   Genes: CDE64465.1

59. Lysophospholipase L2 (2-acylglycerophosphoethanolamine, n-C16:0), EC 3.1.1.5
   2-Acyl-sn-glycero-3-phosphoethanolamine (n-C16:0) + H2O <-> Palmitate + H+ + Glycerophosphoethanolamine  (cytosol)
   Genes: CDE64465.1

60. Lysophospholipase L1 (2-acylglycerophosphoglycerol, n-C16:0) (periplasm), EC 3.1.1.5
   1-Acyl-sn-glycero-3-phosphoglycerol hexadecanoyl + H2O <-> H+ + Palmitate + Glycerophosphoglycerol  (cytosol)
   Genes: CDE64465.1

61. Lysophospholipase L2 (2-acylglycerophosphoglycerol, n-C16:0), EC 3.1.1.5
   2-Acyl-sn-glycero-3-phosphoglycerol hexadecanoyl + H2O <-> H+ + Palmitate + Glycerophosphoglycerol  (cytosol)
   Genes: CDE64465.1

62. Lysophospholipase L1 (2-acylglycerophosphoethanolamine, n-C16:0) (periplasm), EC 3.1.1.5
   1-Acyl-sn-glycero-3-phosphoethanolamine hexadecanoyl + H2O <-> H+ + Palmitate + Glycerophosphoethanolamine  (cytosol)
   Genes: CDE64465.1

63. Lysophospholipase L2 (2-acylglycerophosphoethanolamine, n-C18:1), EC 3.1.1.5
   2-Acyl-sn-glycero-3-phosphoethanolamine octadec-11-enoyl + H2O <-> H+ + Glycerophosphoethanolamine + octadecenoate  (cytosol)
   Genes: CDE64465.1

64. Lysophospholipase L2 (2-acylglycerophosphoethanolamine, n-C18:0), EC 3.1.1.5
   2-Acyl-sn-glycero-3-phosphoethanolamine (n-C18:0) + H2O <-> H+ + Glycerophosphoethanolamine + ocdca  (cytosol)
   Genes: CDE64465.1

65. Lysophospholipase L1 (2-acylglycerophosphoethanolamine, n-C14:0) (periplasm), EC 3.1.1.5
   1-Acyl-sn-glycero-3-phosphoethanolamine tetradecanoyl + H2O <-> H+ + Glycerophosphoethanolamine + Myristic acid  (cytosol)
   Genes: CDE64465.1

66. Lysophospholipase L1 (2-acylglycerophosphoethanolamine, n-C12:0) (periplasm), EC 3.1.1.5
   1-Acyl-sn-glycero-3-phosphoethanolamine dodecanoyl + H2O <-> H+ + Glycerophosphoethanolamine + ddca  (cytosol)
   Genes: CDE64465.1

67. Lysophospholipase L1 (2-acylglycerophosphoethanolamine, n-C14:1) (periplasm), EC 3.1.1.5
   1-Acyl-sn-glycero-3-phosphoethanolamine tetradec-7-enoyl + H2O <-> H+ + Glycerophosphoethanolamine + tetradecenoate  (cytosol)
   Genes: CDE64465.1

68. Lysophospholipase L2 (2-acylglycerophosphoethanolamine, n-C16:1), EC 3.1.1.5
   2-Acyl-sn-glycero-3-phosphoethanolamine hexadec-9-enoyl + H2O <-> H+ + Glycerophosphoethanolamine + hexadecenoate  (cytosol)
   Genes: CDE64465.1

69. Lysophospholipase L1 (2-acylglycerophosphoglycerol, n-C16:1) (periplasm), EC 3.1.1.5
   1-Acyl-sn-glycero-3-phosphoglycerol hexadec-9-enoyl + H2O <-> H+ + Glycerophosphoglycerol + hexadecenoate  (cytosol)
   Genes: CDE64465.1

70. Glycerophosphodiester phosphodiesterase (Glycerophosphoglycerol), EC 3.1.4.46
   Glycerophosphoglycerol + H2O -> Glycerol + H+ + Glycerol-3-phosphate  (cytosol)
   Genes: CDE63386.1

71. Lysophospholipase L2 (2-acylglycerophosphoglycerol, n-C12:0), EC 3.1.1.5
   2-Acyl-sn-glycero-3-phosphoglycerol dodecanoyl + H2O <-> H+ + ddca + Glycerophosphoglycerol  (cytosol)
   Genes: CDE64465.1

72. Lysophospholipase L1 (2-acylglycerophosphoglycerol, n-C12:0) (periplasm), EC 3.1.1.5
   1-Acyl-sn-glycero-3-phosphoglycerol dodecanoyl + H2O <-> H+ + ddca + Glycerophosphoglycerol  (cytosol)
   Genes: CDE64465.1

73. Lysophospholipase L1 (2-acylglycerophosphoglycerol, n-C18:0) (periplasm), EC 3.1.1.5
   1-Acyl-sn-glycero-3-phosphoglycerol octadecanoyl + H2O <-> H+ + ocdca + Glycerophosphoglycerol  (cytosol)
   Genes: CDE64465.1

74. Phospholipase A1 (phosphatidate, n-C18:0) (periplasm), EC 3.1.1.32
   1,2-dioctadecanoyl-sn-glycerol 3-phosphate + H2O <-> H+ + ocdca + 2-octadecanoyl-sn-glycerol 3-phosphate  (cytosol)
   Genes: CDE60453.1

75. Lysophospholipase L2 (2-acylglycerophosphoglycerol, n-C18:0), EC 3.1.1.5
   2-Acyl-sn-glycero-3-phosphoglycerol octadecanoyl + H2O <-> H+ + ocdca + Glycerophosphoglycerol  (cytosol)
   Genes: CDE64465.1

76. Lysophospholipase L1 (2-acylglycerophosphoglycerol, n-C14:1) (periplasm), EC 3.1.1.5
   1-Acyl-sn-glycero-3-phosphoglycerol tetradec-7-enoyl + H2O <-> H+ + Glycerophosphoglycerol + tetradecenoate  (cytosol)
   Genes: CDE64465.1

77. Lysophospholipase L2 (2-acylglycerophosphoglycerol, n-C14:0), EC 3.1.1.5
   2-Acyl-sn-glycero-3-phosphoglycerol tetradecanoyl + H2O <-> H+ + Glycerophosphoglycerol + Myristic acid  (cytosol)
   Genes: CDE64465.1

78. Lysophospholipase L2 (2-acylglycerophosphoglycerol, n-C18:1), EC 3.1.1.5
   2-Acyl-sn-glycero-3-phosphoglycerol octadec-11-enoyl + H2O <-> H+ + Glycerophosphoglycerol + octadecenoate  (cytosol)
   Genes: CDE64465.1

79. Lysophospholipase L1 (2-acylglycerophosphoglycerol, n-C14:0) (periplasm), EC 3.1.1.5
   1-Acyl-sn-glycero-3-phosphoglycerol tetradecanoyl + H2O <-> H+ + Glycerophosphoglycerol + Myristic acid  (cytosol)
   Genes: CDE64465.1

80. Lysophospholipase L1 (2-acylglycerophosphoglycerol, n-C18:1) (periplasm), EC 3.1.1.5
   1-Acyl-sn-glycero-3-phosphoglycerol octadec-11-enoyl + H2O <-> H+ + Glycerophosphoglycerol + octadecenoate  (cytosol)
   Genes: CDE64465.1

81. Lysophospholipase L2 (2-acylglycerophosphoglycerol, n-C16:1), EC 3.1.1.5
   2-Acyl-sn-glycero-3-phosphoglycerol hexadec-9-enoyl + H2O <-> H+ + Glycerophosphoglycerol + hexadecenoate  (cytosol)
   Genes: CDE64465.1

82. fatty-acid--CoA ligase (hexadecenoate), peroxisomal
   ATP + CoA + hexadecenoate -> Hexadecenoyl-CoA + PPi + AMP  (cytosol)
   Genes: CDE59693.1 or CDE59794.1 or CDE61654.1 or CDE62626.1

83. fatty-acid--CoA ligase (octadecenoate)
   ATP + CoA + octadecenoate -> Octadecenoyl-CoA + PPi + AMP  (cytosol)
   Genes: CDE59693.1 or CDE59794.1 or CDE61654.1 or CDE62626.1

84. DNA replication
   -> DNA replication  (cytosol)
   Genes: (CDE59306.1 and CDE60438.1 and CDE65681.1 and CDE63242.1 and CDE62398.1 and CDE58449.1 and CDE59400.1 and CDE60328.1 and CDE60310.1 and CDE65055.1 and CDE61841.1 and CDE60916.1) or CDE61026.1 or CDE65045.1

85. isohexadecanoyl-Phosphatidylglycerophosphate phosphohydrolase, EC 3.1.3.27
   Diisohexadecanoylphosphatidylglycerophosphate + H2O -> Diisohexadecanoylphosphatidylglycerol + Phosphate + H+  (cytosol)
   Genes: CDE60136.1

86. aminopeptidase, EC 3.4.13.18
   gly-asp-L + H2O <-> Glycine + L-Aspartate  (cytosol)
   Genes: CDE64038.1 or CDE64434.1

87. Gly-Phe aminopeptidase, EC 3.4.11.2
   Gly-Phe + H2O <-> L-Phenylalanine + Glycine  (cytosol)
   Genes: CDE64038.1 or CDE64434.1

88. aminopeptidase, EC 3.4.13.18
   L-alanylglycine + H2O <-> L-Alanine + Glycine  (cytosol)
   Genes: CDE64038.1 or CDE64434.1

89. Gly-Try aminopeptidase, EC 3.4.11.2
   Gly-Tyr + H2O <-> L-Tyrosine + Glycine  (cytosol)
   Genes: CDE64038.1 or CDE64434.1

90. aminopeptidase, EC 3.4.13.18
   Gly-Gln + H2O <-> Glycine + L-Glutamine  (cytosol)
   Genes: CDE64038.1 or CDE64434.1

91. Gly-Cys aminopeptidase, EC 3.4.11.2
   Gly-Cys + H2O <-> Glycine + L-Cysteine  (cytosol)
   Genes: CDE64038.1 or CDE64434.1

92. methionyl aminopeptidase
   gly-glu-L + H2O <-> L-Glutamate + Glycine  (cytosol)
   Genes: CDE64038.1 or CDE64434.1

93. 10-Formyltetrahydrofolate:L-glutamate ligase (ADP-forming), EC 6.3.2.12, 6.3.2.17
   10-Formyltetrahydrofolate + ATP + L-Glutamate -> 10-Formyl-THF-L-glutamate + ADP + Phosphate + H+  (cytosol)
   Genes: CDE61172.1 and CDE61172.1

94. methionyl aminopeptidase
   ala-L-glu-L + H2O <-> L-Glutamate + L-Alanine  (cytosol)
   Genes: CDE64038.1 or CDE64434.1

95. methionyl aminopeptidase
   ala-L-Thr-L + H2O <-> L-Threonine + L-Alanine  (cytosol)
   Genes: CDE64038.1 or CDE64434.1

96. aminopeptidase, EC 3.4.13.18
   Ala-Gln + H2O <-> L-Alanine + L-Glutamine  (cytosol)
   Genes: CDE64038.1 or CDE64434.1

97. aminopeptidase, EC 3.4.13.18
   ala-L-asp-L + H2O <-> L-Alanine + L-Aspartate  (cytosol)
   Genes: CDE64038.1 or CDE64434.1

98. aminopeptidase, EC 3.4.13.18
   Ala-His + H2O <-> L-Alanine + L-Histidine  (cytosol)
   Genes: CDE64038.1 or CDE64434.1

99. methionyl aminopeptidase
   met-L-ala-L + H2O + H+ <-> L-Alanine + L-Methionine  (cytosol)
   Genes: CDE64038.1 or CDE64434.1

100. UDP-N-acetylmuramate-alanine ligase
   ATP + L-Alanine + UDP-MurNAc -> H2O + ADP + Phosphate + UDP-N-acetylmuramoyl-L-alanine  (cytosol)

101. L-methionine:thioredoxin-disulfide S-oxidoreductase [L-methionine (R)-S-oxide-forming], EC 1.8.4.14
   H2O + L-Methionine + trdox <-> L-Methionine (R)-S-oxide + trdrd  (cytosol)
   Genes: CDE63792.1

102. O3-acetyl-L-serine:thiosulfate 2-amino-2-carboxyethyltransferase (reducing, L-cysteine-forming), EC 2.5.1.47, 2.5.1.49
   H2S2O3 + O-Acetyl-L-serine + trdrd -> Sulfite + Acetate + H+ + L-Cysteine + trdox  (cytosol)
   Genes: CDE59441.1

103. hydrogen peroxide reductase (thioredoxin), EC 1.11.1.-
   H2O2 + trdrd -> 2 H2O + trdox  (cytosol)
   Genes: CDE65595.1

104. aminopeptidase, EC 3.4.13.18
   Gly-Met + H2O <-> Glycine + L-Methionine  (cytosol)
   Genes: CDE64038.1 or CDE64434.1

105. Gly-Leu aminopeptidase, EC 3.4.11.2
   Gly-Leu + H2O <-> Glycine + L-Leucine  (cytosol)
   Genes: CDE64038.1 or CDE64434.1

106. methionyl aminopeptidase
   gly-asn-L + H2O <-> Glycine + L-Asparagine  (cytosol)
   Genes: CDE64038.1 or CDE64434.1

107. Sulfate adenyltransferase
   GTP + Sulfate + H2O + ATP -> GDP + APS + Phosphate + PPi + H+  (cytosol)
   Genes: CDE60766.1 and CDE60762.1

108. O-Succinylbenzoyl-CoA 1,4-dihydroxy-2-naphthoate-lyase, EC 4.1.3.36
   Succinylbenzoyl-CoA -> CoA + 1-4-Dihydroxy-2-naphthoate  (cytosol)
   Genes: CDE62252.1

109. 1-tetradecanoyl-sn-glycerol 3-phosphate O-acyltransferase (n-C14:0), EC 2.3.1.51
   1-tetradecanoyl-sn-glycerol 3-phosphate + H+ + Myristoyl-ACP -> 1,2-ditetradecanoyl-sn-glycerol 3-phosphate + ACP  (cytosol)
   Genes: CDE64463.1

110. CDP-diacylglycerol synthetase (n-C14:0), EC 2.7.7.41
   CTP + 1,2-ditetradecanoyl-sn-glycerol 3-phosphate -> PPi + H+ + CDP-1,2-ditetradecanoylglycerol  (cytosol)
   Genes: CDE60825.1

111. Lactose galactohydrolase, EC 3.2.1.108, 3.2.1.23
   LACT + H2O <-> Galactose + D-Glucose  (cytosol)
   Genes: CDE59033.1 or CDE62525.1 or CDE58844.1 or CDE60278.1 or CDE62045.1 or CDE60277.1 or CDE61081.1 or CDE61912.1 or CDE63994.1 or CDE65225.1 or CDE58734.1 or CDE58845.1 or CDE62041.1 or CDE58571.1 or CDE59767.1 or CDE62009.1

112. Maltodextrin glucosidase (maltopentaose)
   Maltopentaose + H2O <-> Maltotetraose + D-Glucose  (cytosol)
   Genes: CDE62530.1 or CDE62524.1 or CDE65190.1 or CDE60726.1

113. Maltodextrin glucosidase (maltohexaose)
   H2O + Maltohexaose <-> D-Glucose + Maltopentaose  (cytosol)
   Genes: CDE62530.1 or CDE62524.1 or CDE65190.1 or CDE60726.1

114. D-glucose aldose-ketose-isomerase, EC 5.3.1.5
   D-Glucose <-> D-Fructose  (cytosol)
   Genes: CDE64531.1

115. ATP:D-fructose 6-phosphotransferase, EC 2.7.1.1, 2.7.1.4
   D-Fructose + ATP -> ADP + H+ + D-fructose-6-phosphate  (cytosol)
   Genes: CDE61202.1 or CDE64201.1

116. D-mannose-6-phosphate aldose-ketose-isomerase, EC 5.3.1.8
   D-mannose-6-phosphate <-> D-fructose-6-phosphate  (cytosol)
   Genes: CDE59213.1

117. D-glucose-6-phosphate aldose-ketose-isomerase, EC 5.3.1.9
   D-glucose-6-phosphate <-> D-fructose-6-phosphate  (cytosol)
   Genes: CDE64088.1

118. Amylomaltase (maltohexaose), EC 2.4.1.25
   Maltose + Maltohexaose <-> Maltoheptaose + D-Glucose  (cytosol)
   Genes: CDE58521.1

119. Maltodextrin phosphorylase (maltopentaose)
   Phosphate + Maltopentaose <-> Glucose-1-phosphate + Maltotetraose  (cytosol)
   Genes: CDE60028.1

120. 1,4-alpha-glucan-branching enzyme
   Glycogen + Phosphate <-> glycogen(n-1) + Glucose-1-phosphate  (cytosol)
   Genes: CDE60028.1

121. Maltodextrin phosphorylase (maltohexaose)
   Phosphate + Maltohexaose <-> Glucose-1-phosphate + Maltopentaose  (cytosol)
   Genes: CDE60028.1

122. diacylglycerol kinase (n-C14:1), EC 2.7.1.107
   1,2-Diacyl-sn-glycerol ditetradec-7-enoyl + ATP -> 1,2-ditetradec-7-enoyl-sn-glycerol 3-phosphate + ADP  (cytosol)
   Genes: CDE62975.1

123. CDP-diacylglycerol synthetase (n-C14:1), EC 2.7.7.41
   CTP + 1,2-ditetradec-7-enoyl-sn-glycerol 3-phosphate -> CDP-1,2-ditetradec-7-enoylglycerol + PPi + H+  (cytosol)
   Genes: CDE60825.1

124. anteisoheptadecanoyl-Diacylglycerol kinase, EC 2.7.1.107
   1,2-Dianteisoheptadecanoyl-sn-glycerol + ATP <-> 1,2-dianteisoheptadecanoyl-sn-glycerol 3-phosphate + ADP  (cytosol)
   Genes: CDE62975.1

125. anteisoheptadecanoyl-phosphatidate cytidylyltransferase, EC 2.7.7.41
   CTP + 1,2-dianteisoheptadecanoyl-sn-glycerol 3-phosphate -> PPi + H+ + CDP-1,2-dianteisoheptadecanoylglycerol  (cytosol)
   Genes: CDE60825.1

126. 6-methyl-trans-oct-2-enoyl-ACP:NAD+ oxidoreductase (A-specific), EC 1.3.1.0
   6-methyl-trans-oct-2-enoyl-ACP + NADH + H+ -> 6-methyl-octanoyl-ACP + NAD  (cytosol)
   Genes: CDE60802.1

127. 12-methyl-trans-tetra-dec-2-enoyl-ACP:NAD+ oxidoreductase (A-specific), EC 1.3.1.0
   12-methyl-trans-tetra-dec-2-enoyl-ACP + NADH + H+ -> 12-methyl-tetra-decanoyl-ACP + NAD  (cytosol)
   Genes: CDE60802.1

128. Spermidine acetyltransferase (N8), EC 2.3.1.57
   Acetyl-CoA + Spermidine -> N8-Acetylspermidine + CoA + H+  (cytosol)
   Genes: CDE60955.1

129. 13-methyl-3-oxo-tetra-decanoyl-ACP:NADP+ oxidoreductase, EC 1.1.1.0
   13-methyl-3-oxo-tetra-decanoyl-ACP + NADPH + H+ <-> 13-methyl-3-hydroxy-tetra-decanoyl-ACP + NADP  (cytosol)
   Genes: CDE64659.1

130. ATP:L-selenomethione S-adenosyltransferase, EC 2.5.1.6
   Selenomethionine + H2O + ATP -> Se-Adenosylselenomethionine + Phosphate + PPi + H+  (cytosol)
   Genes: CDE59730.1

131. 8-methyl-3-oxo-nonanoyl-ACP:NADP+ oxidoreductase, EC 1.1.1.0
   8-methyl-3-oxo-nonanoyl-ACP + NADPH + H+ <-> 8-methyl-3-hydroxy-nonanoyl-ACP + NADP  (cytosol)
   Genes: CDE64659.1

132. NAD kinase (dTTP), EC 2.7.1.23
   TTP + NAD -> dTDP + NADP + H+  (cytosol)
   Genes: CDE61435.1

133. methionyl aminopeptidase
   gly-pro-L + H2O -> L-Proline + Glycine  (cytosol)
   Genes: CDE64038.1 or CDE64434.1

134. phosphatidylglycerol phosphate phosphatase (n-C16:1), EC 3.1.3.27
   Phosphatidylglycerophosphate dihexadec-9-enoyl + H2O -> Phosphatidylglycerol dihexadec-9-enoyl + Phosphate + H+  (cytosol)
   Genes: CDE60136.1

135. FACOAL150(anteiso), EC 6.2.1.3
   fa4 + ATP + CoA -> fa4coa + PPi + AMP  (cytosol)
   Genes: CDE59693.1 or CDE59794.1 or CDE61654.1 or CDE62626.1

136. isopentadecanoyl-Diacylglycerol kinase, EC 2.7.1.107
   1,2-Diisopentadecanoyl-sn-glycerol + ATP <-> 1,2-diisopentadecanoyl-sn-glycerol 3-phosphate + ADP  (cytosol)
   Genes: CDE62975.1

137. isopentadecanoyl-phosphatidate cytidylyltransferase, EC 2.7.7.41
   CTP + 1,2-diisopentadecanoyl-sn-glycerol 3-phosphate -> PPi + H+ + CDP-1,2-diisopentadecanoylglycerol  (cytosol)
   Genes: CDE60825.1

138. 8-methyl-trans-dec-2-enoyl-ACP:NAD+ oxidoreductase (A-specific), EC 1.3.1.0
   8-methyl-trans-dec-2-enoyl-ACP + NADH + H+ -> 8-methyl-decanoyl-ACP + NAD  (cytosol)
   Genes: CDE60802.1

139. diacylglycerol kinase (n-C18:1), EC 2.7.1.107
   1,2-Diacyl-sn-glycerol dioctadec-11-enoyl + ATP <-> 1,2-dioctadec-11-enoyl-sn-glycerol 3-phosphate + ADP  (cytosol)
   Genes: CDE62975.1

140. CDP-diacylglycerol synthetase (n-C18:1), EC 2.7.7.41
   CTP + 1,2-dioctadec-11-enoyl-sn-glycerol 3-phosphate -> CDP-1,2-dioctadec-11-enoylglycerol + PPi + H+  (cytosol)
   Genes: CDE60825.1

141. diacylglycerol kinase (n-C16:0), EC 2.7.1.107
   1,2-Diacyl-sn-glycerol dihexadecanoyl + ATP -> 1,2-dihexadecanoyl-sn-glycerol 3-phosphate + ADP  (cytosol)
   Genes: CDE62975.1

142. CDP-diacylglycerol synthetase (n-C16:0), EC 2.7.7.41
   CTP + 1,2-dihexadecanoyl-sn-glycerol 3-phosphate -> CDP-1,2-dihexadecanoylglycerol + PPi + H+  (cytosol)
   Genes: CDE60825.1